A KEGG organism pathway
Organism: Rhodococcus pyridinivorans TG9 (Prokaryotes > Bacteria > Actinomycetota > Rhodococcus)
Projected from a reference pathway through KEGG orthologs, so not all of it need apply to this organism.

[Reaction sequence 1]
(1) Nitrate => Nitrite. Nitrite + Acceptor + H2O <=> Nitrate + Reduced acceptor (R00798, EC 1.7.99.-). Catalysed by nitrate reductase / nitrite oxidoreductase, alpha subunit: CEJ39_12120; nitrate reductase / nitrite oxidoreductase, beta subunit: narH (CEJ39_12125); nitrate reductase gamma subunit: narI (CEJ39_12135). Alternatively: Nitrate + Hydroquinone <=> Nitrite + Quinone + H2O (R09497, EC 1.7.5.1). Catalysed by nitrate reductase / nitrite oxidoreductase, alpha subunit: CEJ39_12120; nitrate reductase / nitrite oxidoreductase, beta subunit: narH; nitrate reductase gamma subunit: narI.
(2) Nitrite => Ammonia. Ammonia + 3 NAD+ + 2 H2O <=> Nitrite + 3 NADH + 3 H+ (R00787, EC 1.7.1.15). Catalysed by nitrite reductase (NADH) large subunit: CEJ39_18325; nitrite reductase (NADH) small subunit: nirD (CEJ39_18320).

[Further reactions]
- Ammonia => L-Glutamine. ATP + L-Glutamate + Ammonia <=> ADP + Orthophosphate + L-Glutamine (R00253, EC 6.3.1.2). Catalysed by glutamine synthetase: glnT (CEJ39_11290), glnA (CEJ39_16715), glnA (CEJ39_16740).
- L-Glutamate <=> Ammonia. L-Glutamate + NAD+ + H2O <=> 2-Oxoglutarate + Ammonia + NADH + H+ (R00243, EC 1.4.1.2, 1.4.1.3). Catalysed by glutamate dehydrogenase (NAD(P)+): CEJ39_09760; glutamate dehydrogenase: CEJ39_11070.
- L-Glutamate <=> Ammonia. L-Glutamate + NADP+ + H2O <=> 2-Oxoglutarate + Ammonia + NADPH + H+ (R00248, EC 1.4.1.13, 1.4.1.3, 1.4.1.4). Catalysed by glutamate dehydrogenase (NAD(P)+): CEJ39_09760; glutamate dehydrogenase (NADP+): CEJ39_11000; glutamate synthase (NADPH) large chain: CEJ39_03275, CEJ39_10150; glutamate synthase (NADPH) small chain: gltD (CEJ39_03280).
- L-Glutamine => L-Glutamate. 2 L-Glutamate + NADP+ <=> L-Glutamine + 2-Oxoglutarate + NADPH + H+ (R00114, EC 1.4.1.13). Catalysed by glutamate synthase (NADPH) large chain: CEJ39_03275, CEJ39_10150; glutamate synthase (NADPH) small chain: gltD.
- CO2 => HCO3-. HCO3- + H+ <=> CO2 + H2O (R10092, EC 4.2.1.1). Catalysed by carbonic anhydrase: CEJ39_05180.
- 2-Nitropropane => Nitrite. Ethylnitronate + Oxygen + Reduced FMN <=> Acetaldehyde + Nitrite + FMN + H2O (R00025, EC 1.13.12.16). Catalysed by nitronate monooxygenase: CEJ39_17460, CEJ39_13965.
- Formamide => Ammonia + Formate. Formamide + H2O <=> Formate + Ammonia (R00524, EC 3.5.1.49). Catalysed by formamidase: CEJ39_08595.

[Other genes on the map]
- CEJ39_18330: MFS transporter [K02575]
- CEJ39_12115: MFS transporter [K02575]

Name of this pathway: Nitrogen metabolism - Rhodococcus pyridinivorans TG9
KEGG pathway rby00910
Class: Metabolism > Energy metabolism

[Modules complete in this genome]
- Dissimilatory nitrate reduction, nitrate => ammonia (M00530)
